AGORA2 Escherichia coli UM146: Nucleotide interconversion
Organism: Escherichia coli UM146
77 reactions and 50 genes.

reaction | equation | compartment | EC | gene rule | PMID
23PDE2: 2,3-Cyclic UMP 3-nucleotidohydrolase | 2,3-cyclic UMP(1-) + H2O => 3-UMP(2-) + H+ | cytosol | 3.1.4.16 | UM146_RS22140 | -
23PDE4: 2,3-Cyclic CMP 3-nucleotidohydrolase | 2,3-Cyclic CMP + H2O => 3-cmp + H+ | cytosol | 3.1.4.16 | UM146_RS22140 | -
23PDE7: 2,3-Cyclic AMP 3-nucleotidohydrolase | 2,3-Cyclic AMP + H2O => 3-AMP(2-) + H+ | cytosol | 3.1.4.16 | UM146_RS22140 | -
23PDE9: 2,3-Cyclic GMP 3-nucleotidohydrolase | 2,3-Cyclic GMP + H2O => 3-GMP + H+ | cytosol | 3.1.4.16 | UM146_RS22140 | -
ADK1: Adenylate Kinase | AMP + ATP <=> 2 ADP | cytosol | 2.7.4.3 | 869729.3.3206_17.peg | -
ADK2: adenylate kinase (Inorganic triphosphate) | AMP + triphosphate(5-) <=> ADP + Diphosphate | cytosol | 2.7.4.3 | UM146_RS15565 | -
ADK3: Adentylate Kinase (GTP) | AMP + GTP <=> ADP + GDP | cytosol | 2.7.4.10, 2.7.4.4 | 869729.3.3206_17.peg | -
ADNCYC: Adenylate Cyclase | ATP => 3,5-cyclic AMP(1-) + Diphosphate | cytosol | 4.6.1.1 | (UM146_RS01080 or UM146_RS19885) or (UM146_RS01080 or UM146_RS19885) | -
ADPRDP: ADPribose Diphosphatase | ADPribose + H2O => AMP + 2 H+ + alpha-D-Ribose 5-phosphate | cytosol | 3.6.1.13 | UM146_RS01195 | -
AMPN: AMP nucleosidase | AMP + H2O => Adenine + alpha-D-Ribose 5-phosphate | cytosol | 3.2.2.4 | UM146_RS07420 | -
ADD: adenine deaminase | Adenine + H2O + H+ => Hypoxanthine + Ammonium | cytosol | 3.5.4.2 | UM146_RS19205 | -
HXAND: hypoxanthine dehydrogenase | H2O + Hypoxanthine + NAD+ => H+ + NADH + Xanthine | cytosol | 1.17.1.4 | UM146_RS02270 or UM146_RS02265 or UM146_RS02260 | -
PUNP7: Purine-Nucleoside Phosphorylase (Xanthosine) | phosphate + xanthosine <=> alpha-D-Ribose 1-phosphate + Xanthine | cytosol | 2.4.2.-, 2.4.2.1 | UM146_RS23500 or UM146_RS04710 | -
PUNP1: Purine-Nucleoside Phosphorylase (Adenosine) | Adenosine + phosphate <=> Adenine + alpha-D-Ribose 1-phosphate | cytosol | 2.4.2.1 | UM146_RS23500 or UM146_RS04710 | -
AP4AH: Ap4A hydrolase | P(1),P(4)-bis(5-adenosyl) tetraphosphate(4-) + H2O => 2 ADP + 2 H+ | cytosol | 3.6.1.41 | UM146_RS23890 | -
BPNT: 3, 5-Bisphosphate Nucleotidase | H2O + adenosine 3,5-bismonophosphate(4-) => AMP + phosphate | cytosol | 3.1.3.7, 3.1.3.97 | UM146_RS22145 | -
CYTDK1: ATPcytidine 5-Phosphotransferase | ATP + Cytidine => ADP + CMP + H+ | cytosol | 2.7.1.213, 2.7.1.48 | UM146_RS06670 | -
CYTDK2: cytidine kinase (GTP) | Cytidine + GTP => CMP + GDP + H+ | cytosol | 2.7.1.213, 2.7.1.48 | UM146_RS06670 | -
CYTK1: Cytidylate Kinase (CMP) | ATP + CMP <=> ADP + CDP | cytosol | 2.7.4.14, 2.7.4.25 | UM146_RS13470 | -
ADK5: adenylate kinase (CTP) | AMP + CTP <=> ADP + CDP | cytosol | - | 869729.3.3206_17.peg | -
NDPK3: Nucleoside-Diphosphate Kinase (ATP:CDP) | ATP + CDP <=> ADP + CTP | cytosol | 2.7.4.6 | UM146_RS04235 | -
DCTPD2: dCTP deaminase | CTP + H2O + H+ => Ammonium + UTP | cytosol | 3.5.4.13 | UM146_RS06675 | -
CTPS1: CTP Synthase (NH3) | ATP + Ammonium + UTP => ADP + CTP + 2 H+ + phosphate | cytosol | 6.3.4.2 | UM146_RS02765 | -
RNTR3: ribonucleoside-triphosphate reductase (CTP) | CTP + Reduced thioredoxin => dCTP + H2O + Oxidized thioredoxin | cytosol | 1.17.4.2 | UM146_RS22245 | -
ADK8: adenylate kinase (dCTP) | AMP + dCTP <=> ADP + dCDP | cytosol | - | 869729.3.3206_17.peg | -
CYTK2: Cytidylate Kinase (dCMP) | ATP + dCMP <=> ADP + dCDP | cytosol | 2.7.4.13, 2.7.4.14, 2.7.4.25 | UM146_RS13470 | -
NDPK7: Nucleoside-Diphosphate Kinase (ATP:dCDP) | ATP + dCDP <=> ADP + dCTP | cytosol | 2.7.4.6 | UM146_RS04235 | -
DCTPD: dCTP deaminase | dCTP + H2O + H+ => dUTP + Ammonium | cytosol | 3.5.4.13 | UM146_RS06675 | -
ADK11: adenylate kinase (dUTP) | AMP + dUTP <=> ADP + dUDP | cytosol | - | 869729.3.3206_17.peg | -
NDPK6: Nucleoside-Diphosphate Kinase (ATP:dUDP) | ATP + dUDP <=> ADP + dUTP | cytosol | 2.7.4.6 | UM146_RS04235 | -
CYTDK4: UTPcytidine 5-phosphotransferase | Cytidine + UTP => CMP + H+ + UDP | cytosol | 2.7.1.48 | UM146_RS06670 | -
NDPK2: Nucleoside-Diphosphate Kinase (ATP:UDP) | ATP + UDP <=> ADP + UTP | cytosol | 2.7.4.6 | 869729.3.885_16.peg | -
RNTR4: ribonucleoside-triphosphate reductase (UTP) | Reduced thioredoxin + UTP => dUTP + H2O + Oxidized thioredoxin | cytosol | 1.17.4.2 | UM146_RS22245 | -
UTPATPT: Uridine triphosphate:AMP phosphotransferase | AMP + UTP <=> ADP + UDP | cytosol | 2.7.4.10 | 869729.3.3206_17.peg | -
RNDR3: Ribonucleoside-Diphosphate Reductase (CDP) | CDP + Reduced thioredoxin => dCDP + H2O + Oxidized thioredoxin | cytosol | 1.17.4.1 | UM146_RS05805 or (UM146_RS03310 and UM146_RS03305 and UM146_RS03300) or UM146_RS05810 | -
DGK1: Deoxyguanylate Kinase (dGMP:ATP) | ATP + dGMP <=> ADP + dGDP | cytosol | 2.7.4.12, 2.7.4.13, 2.7.4.8 | UM146_RS21475 | -
ADK9: adenylate kinase (dGTP) | AMP + dGTP <=> ADP + dGDP | cytosol | - | 869729.3.3206_17.peg | -
NDPK5: Nucleoside-Diphosphate Kinase (ATP:dGDP) | ATP + dGDP <=> ADP + dGTP | cytosol | 2.7.4.6 | UM146_RS04235 | -
DURIK1: Deoxyuridine Kinase (ATP:Deoxyuridine) | ATP + Deoxyuridine => ADP + dUMP + H+ | cytosol | 2.7.1.145, 2.7.1.21 | UM146_RS11260 | -
TMDS: Thymidylate Synthase | dUMP + 5,10-Methylenetetrahydrofolate => 7,8-Dihydrofolate + dTMP | cytosol | 2.1.1.45 | 869729.3.490_20.peg | -
DTMPK: DTMP Kinase | ATP + dTMP => ADP + dTDP | cytosol | 2.7.4.12, 2.7.4.13, 2.7.4.9 | UM146_RS12280 | -
ADK10: adenylate kinase (dTTP) | AMP + dTTP <=> ADP + dTDP | cytosol | - | 869729.3.3206_17.peg | -
NDPK4: Nucleoside-Diphosphate Kinase (ATP:dTDP) | ATP + dTDP <=> ADP + dTTP | cytosol | 2.7.4.6 | UM146_RS04235 | -
DURIPP: Deoxyuridine Phosphorylase | Deoxyuridine + phosphate <=> 2-Deoxy-D-ribose 1-phosphate + uracil | cytosol | 2.4.2.1, 2.4.2.2, 2.4.2.3, 2.4.2.4 | UM146_RS23500 | -
GTPDPDP: guanosine-5-triphosphate,3-diphosphate diphosphatase | Guanosine 3-diphosphate 5-triphosphate + H2O => H+ + phosphate + Guanosine 3,5-bis(diphosphate) | cytosol | 3.6.1.40 | UM146_RS19740 | -
PPGPPDP: guanosine-3,5-bis(diphosphate) 3-diphosphatase | H2O + Guanosine 3,5-bis(diphosphate) => GDP + Diphosphate | cytosol | 3.1.7.2 | UM146_RS02745 or UM146_RS19070 | -
INSH: Inosine hydrolase | H2O + Inosine => Hypoxanthine + D-ribose | cytosol | 3.2.2.8 | UM146_RS23755 or UM146_RS06180 | -
NDPK1: Nucleoside-Diphosphate Kinase (ATP:GDP) | ATP + GDP <=> ADP + GTP | cytosol | 2.7.4.6 | UM146_RS04235 | -
NTD6: 5-Nucleotidase (dAMP) | dAMP(2-) + H2O => 2-deoxyadenosine + phosphate | cytosol | 3.1.3.5, 3.1.3.89 | UM146_RS20715 or UM146_RS20705 or UM146_RS15535 or UM146_RS20700 | -
DADA: Deoxyadenosine Deaminase | 2-deoxyadenosine + H2O + H+ => Deoxyinosine + Ammonium | cytosol | 3.5.4.4 | UM146_RS09335 | -
NTD7: 5-Nucleotidase (AMP) | AMP + H2O => Adenosine + phosphate | cytosol | 3.1.3.5 | UM146_RS15535 or UM146_RS20700 or UM146_RS20715 or UM146_RS20705 | -
NTD8: 5-Nucleotidase (dGMP) | dGMP + H2O => Deoxyguanosine + phosphate | cytosol | 3.1.3.5, 3.1.3.89 | UM146_RS20700 or UM146_RS15535 or UM146_RS20705 or UM146_RS20715 | -
RNDR1: Ribonucleoside-Diphosphate Reductase (ADP) | ADP + Reduced thioredoxin => dADP + H2O + Oxidized thioredoxin | cytosol | 1.17.4.1 | UM146_RS05805 or (UM146_RS03310 and UM146_RS03305 and UM146_RS03300) or UM146_RS05810 | -
ADK7: adenylate kinase (dATP) | AMP + dATP <=> ADP + dADP | cytosol | - | 869729.3.3206_17.peg | -
GK2: guanylate kinase (GMPdATP) | dATP + GMP <=> dADP + GDP | cytosol | 2.7.4.8 | UM146_RS21475 | -
NDPK8: Nucleoside-Diphosphate Kinase (ATP:dADP) | ATP + dADP <=> ADP + dATP | cytosol | 2.7.4.6 | UM146_RS04235 | -
r0345: ATP:AMP Phosphotransferase Ec:2.7.4.11 | ATP + dAMP(2-) <=> ADP + dADP | cytosol | 2.7.4.11 | UM146_RS15565 | -
RNDR2: Ribonucleoside-Diphosphate Reductase (GDP) | GDP + Reduced thioredoxin => dGDP + H2O + Oxidized thioredoxin | cytosol | 1.17.4.1 | UM146_RS05805 or (UM146_RS03310 and UM146_RS03305 and UM146_RS03300) or UM146_RS05810 | -
RNDR4: Ribonucleoside-Diphosphate Reductase (UDP) | Reduced thioredoxin + UDP => dUDP + H2O + Oxidized thioredoxin | cytosol | 1.17.4.1 | UM146_RS05805 or (UM146_RS03305 and UM146_RS03310 and UM146_RS03300) or UM146_RS05810 | -
RNTR1: ribonucleoside-triphosphate reductase (ATP) | ATP + Reduced thioredoxin => dATP + H2O + Oxidized thioredoxin | cytosol | 1.17.4.2 | UM146_RS22245 | -
RNTR2: ribonucleoside-triphosphate reductase (GTP) | GTP + Reduced thioredoxin => dGTP + H2O + Oxidized thioredoxin | cytosol | 1.17.4.2 | UM146_RS22245 | -
SADT: Sulfate Adenylyltransferase | ATP + H+ + sulfate => 5-adenylyl sulfate(2-) + Diphosphate | cytosol | 2.7.7.4 | 869729.3.602_10.peg or 869729.3.603_9.peg | -
ADSK: Adenylyl-Sulfate Kinase | 5-adenylyl sulfate(2-) + ATP => ADP + H+ + Phosphoadenosine phosphosulfate | cytosol | 2.7.1.25 | 869729.3.604.peg | -
TMDK1: Thymidine Kinase (ATP:Thymidine) | ATP + Thymidine => ADP + dTMP + H+ | cytosol | 2.7.1.145, 2.7.1.21 | UM146_RS11260 | -
UMPK: UMP Kinase | ATP + UMP <=> ADP + UDP | cytosol | 2.7.4.14, 2.7.4.22, 2.7.4.4 | - | -
ADSS: Adenylosuccinate Synthase | L-aspartate + GTP + IMP => N6-(1,2-Dicarboxyethyl)-AMP + GDP + 2 H+ + phosphate | cytosol | 6.3.4.4 | 869729.3.4533.peg or 869729.3.4534.peg | -
CYTDK3: ITPcytidine 5-phosphotransferase | Cytidine + ITP(3-) => CMP + H+ + IDP(3-) | cytosol | 2.7.4.14 | UM146_RS13470 | -
NDPK9: Nucleoside-Diphosphate Kinase (ATP:IDP) | ATP + IDP(3-) <=> ADP + ITP(3-) | cytosol | 2.7.4.6 | UM146_RS04235 | -
GK1: Guanylate Kinase (GMP:ATP) | ATP + GMP <=> ADP + GDP | cytosol | 2.7.4.8 | UM146_RS21475 | -
GMPR: GMP Reductase | GMP + 2 H+ + NADPH => IMP + NADP+ + Ammonium | cytosol | 1.7.1.7 | 869729.3.5015.peg | -
IMPD: IMP Dehydrogenase | H2O + IMP + NAD+ => H+ + NADH + Xanthosine 5-phosphate | cytosol | 1.1.1.205 | 869729.3.900_19.peg | -
GMPS2: GMP Synthase | ATP + L-glutamine + H2O + Xanthosine 5-phosphate => AMP + L-glutamate + GMP + 2 H+ + Diphosphate | cytosol | 6.3.5.2 | 869729.3.899_17.peg | -
NTD9: 5-Nucleotidase (GMP) | GMP + H2O => Guanosine + phosphate | cytosol | 3.1.3.5 | UM146_RS20705 or UM146_RS20715 or UM146_RS20700 or UM146_RS15535 | -
GNNUC: Guanosine ribohydrolase | Guanosine + H2O => Guanine + D-ribose | cytosol | 3.2.2.1 | UM146_RS23755 or UM146_RS06180 | -
GSNK: guanosine kinase | ATP + Guanosine => ADP + GMP + H+ | cytosol | 2.7.1.73 | UM146_RS15550 | -
NTD10: 5-Nucleotidase (XMP) | H2O + Xanthosine 5-phosphate => phosphate + xanthosine | cytosol | 3.1.3.5 | UM146_RS20700 or UM146_RS15535 or UM146_RS20705 or UM146_RS20715 | -
XTSNH: Xanthosine hydrolase | H2O + xanthosine => D-ribose + Xanthine | cytosol | 3.2.2.8 | UM146_RS06180 or UM146_RS23755 | -